Streptomycin biosynthesis in Lactobacillus crispatus
Subsystem of Lactobacillus crispatus strain UMNLC2 (Tjmoutinho/Lactobacillus), a genome-scale metabolic model of Lactobacillus crispatus. It holds 5 reactions and 7 genes.
The model file names no subsystems; reactions are grouped by the subsystem or pathway that their identifiers have in BiGG, VMH, KEGG or MetaCyc, so a group may be only a fragment of its pathway.

reaction | equation | compartment | EC | gene rule | PMID
dTTP:alpha-D-glucose-1-phosphate thymidylyltransferase | Glucose-1-phosphate + TTP ⇌ PPi + dTDPglucose | cytosol | 2.7.7.24 | 47770__SBML_DOTBSBML_DOT__peg_._1688 | -
dTDPglucose 4,6-hydro-lyase | dTDPglucose → H2O + dTDP-4-oxo-6-deoxy-D-glucose | cytosol | 4.2.1.46 | 47770__SBML_DOTBSBML_DOT__peg_._1689 | -
dTDP-4-dehydro-6-deoxy-D-glucose 3,5-epimerase | dTDP-4-oxo-6-deoxy-D-glucose ⇌ dTDP-4-oxo-L-rhamnose | cytosol | 5.1.3.13 | 47770__SBML_DOTBSBML_DOT__peg_._1687 | -
dTDP-6-deoxy-L-mannose:NADP+ 4-oxidoreductase | NADP + dTDP-rhamnose ⇌ NADPH + H+ + dTDP-4-oxo-L-rhamnose | cytosol | 1.1.1.133 | (47770__SBML_DOTBSBML_DOT__peg_._1169 or 47770__SBML_DOTBSBML_DOT__peg_._1686) or (47770__SBML_DOTBSBML_DOT__peg_._1169 or 47770__SBML_DOTBSBML_DOT__peg_._1686) | -
ATP:streptomycin 6-phosphotransferase | ATP + Streptomycin ⇌ ADP + Streptomycin 6-phosphate | cytosol | 2.7.1.72 | 47770__SBML_DOTBSBML_DOT__peg_._1138 or 47770__SBML_DOTBSBML_DOT__peg_._1139 | -

Genes: 47770__SBML_DOTBSBML_DOT__peg_._1687, 47770__SBML_DOTBSBML_DOT__peg_._1689, 47770__SBML_DOTBSBML_DOT__peg_._1688, 47770__SBML_DOTBSBML_DOT__peg_._1138, 47770__SBML_DOTBSBML_DOT__peg_._1139, 47770__SBML_DOTBSBML_DOT__peg_._1169, 47770__SBML_DOTBSBML_DOT__peg_._1686